A KEGG organism pathway
Organism: Methanomethylovorans hollandica (Prokaryotes > Archaea > Methanobacteriota > Methanomethylovorans)
Derived from the reference map by orthology, which does not show that the pathway is active here.

Reaction sequence 1:
(1) alpha-D-Glucose => alpha-D-Glucose 6-phosphate. alpha-D-Glucose + ADP <=> alpha-D-Glucose 6-phosphate + AMP (R09085, EC 2.7.1.147). Catalysed by ADP-dependent phosphofructokinase/glucokinase: Metho_2034, Metho_2035.
(2) alpha-D-Glucose 6-phosphate <=> D-Fructose 6-phosphate (R13199, EC 5.3.1.9). Catalysed by glucose-6-phosphate isomerase, archaeal: Metho_2066.
(3) D-Fructose 6-phosphate => D-Fructose 1,6-bisphosphate. ATP + D-Fructose 6-phosphate <=> ADP + D-Fructose 1,6-bisphosphate (R00756, EC 2.7.1.11). Catalysed by 6-phosphofructokinase 2: Metho_0565. Alternatively: ADP + D-Fructose 6-phosphate <=> AMP + D-Fructose 1,6-bisphosphate (R05805, EC 2.7.1.146). Catalysed by ADP-dependent phosphofructokinase/glucokinase: Metho_2034, Metho_2035.
(4) D-Fructose 1,6-bisphosphate <=> Glycerone phosphate + D-Glyceraldehyde 3-phosphate (R01068, EC 4.1.2.13). Catalysed by fructose-bisphosphate aldolase / 6-deoxy-5-ketofructose 1-phosphate synthase: Metho_0427; fructose-bisphosphate aldolase / 2-amino-3,7-dideoxy-D-threo-hept-6-ulosonate synthase: Metho_0254, Metho_0268.
(5) Glycerone phosphate <=> D-Glyceraldehyde 3-phosphate. D-Glyceraldehyde 3-phosphate <=> Glycerone phosphate (R01015, EC 5.3.1.1). Catalysed by triosephosphate isomerase (TIM): Metho_0262.
(6) D-Glyceraldehyde 3-phosphate <=> 3-Phospho-D-glyceroyl phosphate. D-Glyceraldehyde 3-phosphate + Orthophosphate + NAD+ <=> 3-Phospho-D-glyceroyl phosphate + NADH + H+ (R01061, EC 1.2.1.59). Catalysed by glyceraldehyde-3-phosphate dehydrogenase (NAD(P)+) (phosphorylating): Metho_0889. Alternatively: D-Glyceraldehyde 3-phosphate + Orthophosphate + NADP+ <=> 3-Phospho-D-glyceroyl phosphate + NADPH + H+ (R01063, EC 1.2.1.59). Catalysed by glyceraldehyde-3-phosphate dehydrogenase (NAD(P)+) (phosphorylating): Metho_0889.
(7) 3-Phospho-D-glyceroyl phosphate <=> 3-Phospho-D-glycerate. ATP + 3-Phospho-D-glycerate <=> ADP + 3-Phospho-D-glyceroyl phosphate (R01512, EC 2.7.2.3). Catalysed by phosphoglycerate kinase: Metho_0588.
(8) 3-Phospho-D-glycerate <=> 2-Phospho-D-glycerate. 2-Phospho-D-glycerate <=> 3-Phospho-D-glycerate (R01518, EC 5.4.2.12). Catalysed by 2,3-bisphosphoglycerate-independent phosphoglycerate mutase: Metho_0146, Metho_1170; 2,3-bisphosphoglycerate-independent phosphoglycerate mutase: Metho_2081.
(9) 2-Phospho-D-glycerate <=> Phosphoenolpyruvate. 2-Phospho-D-glycerate <=> Phosphoenolpyruvate + H2O (R00658, EC 4.2.1.11). Catalysed by enolase 1/2/3: Metho_0369.
(10) Phosphoenolpyruvate => Pyruvate. ATP + Pyruvate <=> ADP + Phosphoenolpyruvate (R00200, EC 2.7.1.40). Catalysed by pyruvate kinase: Metho_1947.

Reaction sequence 2:
(1) CO2 <=> Formylmethanofuran. Formylmethanofuran + 2 Oxidized ferredoxin + H2O <=> Methanofuran + 2 Reduced ferredoxin + CO2 + 2 H+ (R03015, EC 1.2.7.12). Catalysed by formylmethanofuran dehydrogenase subunit A: Metho_0729; formylmethanofuran dehydrogenase subunit B: Metho_0732, Metho_1809; formylmethanofuran dehydrogenase subunit C: Metho_0730; formylmethanofuran dehydrogenase subunit D: Metho_0731, Metho_1808; 4Fe-4S ferredoxin: Metho_0728, Metho_1080; 4Fe-4S ferredoxin: Metho_1810; formylmethanofuran dehydrogenase subunit E: Metho_1571.
(2) Formylmethanofuran => 5-Formyl-5,6,7,8-tetrahydromethanopterin. Formylmethanofuran + 5,6,7,8-Tetrahydromethanopterin <=> Methanofuran + 5-Formyl-5,6,7,8-tetrahydromethanopterin (R03390, EC 2.3.1.101). Catalysed by formylmethanofuran--tetrahydromethanopterin N-formyltransferase: Metho_2457.
(3) 5-Formyl-5,6,7,8-tetrahydromethanopterin <=> 5,10-Methenyltetrahydromethanopterin. 5,10-Methenyltetrahydromethanopterin + H2O <=> 5-Formyl-5,6,7,8-tetrahydromethanopterin + H+ (R03464, EC 3.5.4.27). Catalysed by methenyltetrahydromethanopterin cyclohydrolase: Metho_1529.
(4) 5,10-Methenyltetrahydromethanopterin => 5,10-Methylenetetrahydromethanopterin. 5,10-Methylenetetrahydromethanopterin + Coenzyme F420 + H+ <=> 5,10-Methenyltetrahydromethanopterin + Reduced coenzyme F420 (R04456, EC 1.5.98.1). Catalysed by methylenetetrahydromethanopterin dehydrogenase: Metho_0243.
(5) 5,10-Methylenetetrahydromethanopterin => 5-Methyl-5,6,7,8-tetrahydromethanopterin. 5,10-Methylenetetrahydromethanopterin + Reduced coenzyme F420 <=> 5-Methyl-5,6,7,8-tetrahydromethanopterin + Coenzyme F420 (R04464, EC 1.5.98.2). Catalysed by 5,10-methylenetetrahydromethanopterin reductase: Metho_2247.
(6) 5-Methyl-5,6,7,8-tetrahydromethanopterin + Coenzyme M => 2-(Methylthio)ethanesulfonate. 5-Methyl-5,6,7,8-tetrahydromethanopterin + Coenzyme M + 2 Sodium cation(side 1) <=> 5,6,7,8-Tetrahydromethanopterin + 2-(Methylthio)ethanesulfonate + 2 Sodium cation(side 2) (R04347, EC 7.2.1.4). Catalysed by tetrahydromethanopterin S-methyltransferase subunit A: Metho_0912, Metho_2092; tetrahydromethanopterin S-methyltransferase subunit B: Metho_2093; tetrahydromethanopterin S-methyltransferase subunit C: Metho_2094; tetrahydromethanopterin S-methyltransferase subunit D: Metho_2095; tetrahydromethanopterin S-methyltransferase subunit E: Metho_2096; tetrahydromethanopterin S-methyltransferase subunit F: Metho_2091; tetrahydromethanopterin S-methyltransferase subunit G: Metho_2090; tetrahydromethanopterin S-methyltransferase subunit H: Metho_2089.
(7) 2-(Methylthio)ethanesulfonate + Coenzyme B => Methane + Coenzyme M 7-mercaptoheptanoylthreonine-phosphate heterodisulfide. Coenzyme B + 2-(Methylthio)ethanesulfonate <=> Coenzyme M 7-mercaptoheptanoylthreonine-phosphate heterodisulfide + Methane (R04541, EC 2.8.4.1). Catalysed by methyl-coenzyme M reductase alpha subunit: Metho_1670; methyl-coenzyme M reductase beta subunit: Metho_1666; methyl-coenzyme M reductase gamma subunit: Metho_1669.
(8) Coenzyme M 7-mercaptoheptanoylthreonine-phosphate heterodisulfide => Coenzyme B + Coenzyme M. Coenzyme B + Coenzyme M + 2 Oxidized ferredoxin <=> Coenzyme M 7-mercaptoheptanoylthreonine-phosphate heterodisulfide + 2 Reduced ferredoxin + 2 H+ (R11931, EC 1.8.7.3). Catalysed by heterodisulfide reductase subunit A2: Metho_1079; heterodisulfide reductase subunit B2: Metho_0299; heterodisulfide reductase subunit C2: Metho_0300. Alternatively: Coenzyme M 7-mercaptoheptanoylthreonine-phosphate heterodisulfide + Dihydromethanophenazine <=> Coenzyme B + Coenzyme M + Methanophenazine (R04540, EC 1.8.98.1). Catalysed by heterodisulfide reductase subunit D: Metho_1043, Metho_1506; heterodisulfide reductase subunit E: Metho_1505. Alternatively: Coenzyme B + Coenzyme M + 2 Coenzyme F420 + 2 Reduced ferredoxin + 2 H+ <=> Coenzyme M 7-mercaptoheptanoylthreonine-phosphate heterodisulfide + 2 Reduced coenzyme F420 + 2 Oxidized ferredoxin (R11928, EC 1.8.98.4). Catalysed by heterodisulfide reductase subunit A2: Metho_1079; heterodisulfide reductase subunit B2: Metho_0299; heterodisulfide reductase subunit C2: Metho_0300. Alternatively: Coenzyme B + Coenzyme M + 2 Reduced ferredoxin + 2 H+ <=> Coenzyme M 7-mercaptoheptanoylthreonine-phosphate heterodisulfide + 2 Oxidized ferredoxin + 2 Hydrogen (R11943, EC 1.8.98.5). Catalysed by heterodisulfide reductase subunit A2: Metho_1079; heterodisulfide reductase subunit B2: Metho_0299; heterodisulfide reductase subunit C2: Metho_0300. Alternatively: Coenzyme B + Coenzyme M + 2 Reduced ferredoxin + 2 CO2 + 2 H+ <=> Coenzyme M 7-mercaptoheptanoylthreonine-phosphate heterodisulfide + 2 Oxidized ferredoxin + 2 Formate (R11944, EC 1.8.98.6). Catalysed by heterodisulfide reductase subunit A2: Metho_1079; heterodisulfide reductase subunit B2: Metho_0299; heterodisulfide reductase subunit C2: Metho_0300.

Reaction sequence 3 (genes listed for only part of it):
(1) Acetate <=> Acetyl phosphate. Reaction R00315. No gene is listed for this step.
(2) Acetyl phosphate <=> Acetyl-CoA. Reaction R00230. No gene is listed for this step.
- Alternative to steps 1-2: Acetate => Acetyl-CoA. ATP + Acetate + CoA <=> AMP + Diphosphate + Acetyl-CoA (R00235, EC 6.2.1.1). Catalysed by acetyl-CoA synthetase: Metho_1338, Metho_2047, Metho_2385.
(3) Acetyl-CoA => 5-Methyl-5,6,7,8-tetrahydromethanopterin. Acetyl-CoA + 5,6,7,8-Tetrahydromethanopterin <=> CoA + 5-Methyl-5,6,7,8-tetrahydromethanopterin + CO (R09096). Catalysed by acetyl-CoA decarbonylase/synthase, CODH/ACS complex subunit beta: Metho_0977; acetyl-CoA decarbonylase/synthase, CODH/ACS complex subunit delta: Metho_0979; acetyl-CoA decarbonylase/synthase, CODH/ACS complex subunit gamma: Metho_0980.
(4) 5-Methyl-5,6,7,8-tetrahydromethanopterin + Coenzyme M => 2-(Methylthio)ethanesulfonate. Reaction R04347 (Metho_0912, Metho_2092, Metho_2093, Metho_2094, Metho_2095, Metho_2096, Metho_2091, Metho_2090, Metho_2089), as in step 6 of reaction sequence 2.
(5) 2-(Methylthio)ethanesulfonate + Coenzyme B => Methane + Coenzyme M 7-mercaptoheptanoylthreonine-phosphate heterodisulfide. Reaction R04541 (Metho_1670, Metho_1666, Metho_1669), as in step 7 of reaction sequence 2.
(6) Coenzyme M 7-mercaptoheptanoylthreonine-phosphate heterodisulfide => Coenzyme B + Coenzyme M. Reaction R11931 (Metho_1079, Metho_0299, Metho_0300), as in step 8 of reaction sequence 2. Alternatively: Reaction R04540 (Metho_1043, Metho_1506, Metho_1505), as in step 8 of reaction sequence 2. Alternatively: Reaction R11928 (Metho_1079, Metho_0299, Metho_0300), as in step 8 of reaction sequence 2. Alternatively: Reaction R11943 (Metho_1079, Metho_0299, Metho_0300), as in step 8 of reaction sequence 2. Alternatively: Reaction R11944 (Metho_1079, Metho_0299, Metho_0300), as in step 8 of reaction sequence 2.

Reaction sequence 4:
(1) Methylamine => 2-(Methylthio)ethanesulfonate. Methylamine + Coenzyme M <=> Ammonia + 2-(Methylthio)ethanesulfonate (R09998, EC 2.1.1.247, 2.1.1.248). Catalysed by [methyl-Co(III) methylamine-specific corrinoid protein]:coenzyme M methyltransferase: Metho_0007, Metho_0037, Metho_0355; methylamine---corrinoid protein Co-methyltransferase: Metho_0013, Metho_0035, Metho_0036; monomethylamine corrinoid protein: Metho_0014, Metho_0034.
(2) New starting compound: Dimethylamine => 2-(Methylthio)ethanesulfonate. Dimethylamine + Coenzyme M <=> 2-(Methylthio)ethanesulfonate + Methylamine (R09999, EC 2.1.1.247, 2.1.1.249). Catalysed by [methyl-Co(III) methylamine-specific corrinoid protein]:coenzyme M methyltransferase: Metho_0007, Metho_0037, Metho_0355; dimethylamine---corrinoid protein Co-methyltransferase: Metho_0033, Metho_1026; dimethylamine corrinoid protein: Metho_0032, Metho_1027.
(3) New starting compound: Trimethylamine => 2-(Methylthio)ethanesulfonate. Trimethylamine + Coenzyme M <=> 2-(Methylthio)ethanesulfonate + Dimethylamine (R09124, EC 2.1.1.247, 2.1.1.250). Catalysed by [methyl-Co(III) methylamine-specific corrinoid protein]:coenzyme M methyltransferase: Metho_0007, Metho_0037, Metho_0355; trimethylamine---corrinoid protein Co-methyltransferase: Metho_0027; trimethylamine corrinoid protein: Metho_0028, Metho_0131, Metho_0607, Metho_1575.
(4) 2-(Methylthio)ethanesulfonate + Coenzyme B => Methane + Coenzyme M 7-mercaptoheptanoylthreonine-phosphate heterodisulfide. Reaction R04541 (Metho_1670, Metho_1666, Metho_1669), as in step 7 of reaction sequence 2.
(5) Coenzyme M 7-mercaptoheptanoylthreonine-phosphate heterodisulfide => Coenzyme B. Reaction R11931 (Metho_1079, Metho_0299, Metho_0300), as in step 8 of reaction sequence 2. Alternatively: Reaction R04540 (Metho_1043, Metho_1506, Metho_1505), as in step 8 of reaction sequence 2. Alternatively: Reaction R11928 (Metho_1079, Metho_0299, Metho_0300), as in step 8 of reaction sequence 2. Alternatively: Reaction R11943 (Metho_1079, Metho_0299, Metho_0300), as in step 8 of reaction sequence 2. Alternatively: Reaction R11944 (Metho_1079, Metho_0299, Metho_0300), as in step 8 of reaction sequence 2.

Reaction sequence 5:
(1) Oxaloacetate + Acetyl-CoA <=> Citrate. Citrate + CoA <=> Acetyl-CoA + H2O + Oxaloacetate (R00351, EC 2.3.3.1, 2.3.3.3). Catalysed by citrate synthase: Metho_1112; citrate (Re)-synthase: Metho_1936.
(2) Citrate => Isocitrate. Citrate <=> cis-Aconitate + H2O (R01325, EC 4.2.1.3). Catalysed by aconitate hydratase: Metho_1110. Then: Isocitrate <=> cis-Aconitate + H2O (R01900, EC 4.2.1.3). Catalysed by aconitate hydratase: Metho_1110. Alternatively: Citrate <=> Isocitrate (R01324, EC 4.2.1.3). Catalysed by aconitate hydratase: Metho_1110.
(3) Isocitrate <=> 2-Oxoglutarate. Isocitrate + NAD+ <=> 2-Oxoglutarate + CO2 + NADH + H+ (R00709, EC 1.1.1.41). Catalysed by isocitrate dehydrogenase (NAD+): Metho_1937.

Reaction sequence 6:
(1) CO2 <=> CO. CO + H2O + 2 Oxidized ferredoxin <=> CO2 + 2 Reduced ferredoxin + 2 H+ (R07157, EC 1.2.7.4). Catalysed by anaerobic carbon-monoxide dehydrogenase, CODH/ACS complex subunit alpha: Metho_0975; anaerobic carbon-monoxide dehydrogenase, CODH/ACS complex subunit epsilon: Metho_0976; anaerobic carbon-monoxide dehydrogenase catalytic subunit: Metho_1412.
(2) CO => Acetyl-CoA. Reaction R09096 (Metho_0977, Metho_0979, Metho_0980), as in step 3 of reaction sequence 3. Alternatively: Acetyl-CoA + Tetrahydrosarcinapterin <=> CoA + 5-Methyl-H4SPT + CO (R10219). Catalysed by acetyl-CoA decarbonylase/synthase, CODH/ACS complex subunit beta: Metho_0977; acetyl-CoA decarbonylase/synthase, CODH/ACS complex subunit delta: Metho_0979; acetyl-CoA decarbonylase/synthase, CODH/ACS complex subunit gamma: Metho_0980.

Reaction sequence 7:
(1) D-Fructose 6-phosphate <=> D-arabino-Hex-3-ulose 6-phosphate. D-arabino-Hex-3-ulose 6-phosphate <=> D-Fructose 6-phosphate (R05339, EC 5.3.1.27). Catalysed by 6-phospho-3-hexuloisomerase: Metho_0199; 3-hexulose-6-phosphate synthase / 6-phospho-3-hexuloisomerase: Metho_0283.
(2) D-arabino-Hex-3-ulose 6-phosphate <=> D-Ribulose 5-phosphate. D-Ribulose 5-phosphate + Formaldehyde <=> D-arabino-Hex-3-ulose 6-phosphate (R05338, EC 4.1.2.43). Catalysed by bifunctional enzyme Fae/Hps: Metho_0261; 3-hexulose-6-phosphate synthase / 6-phospho-3-hexuloisomerase: Metho_0283.
(3) D-Ribulose 5-phosphate <=> D-Ribose 5-phosphate. D-Ribose 5-phosphate <=> D-Ribulose 5-phosphate (R01056, EC 5.3.1.6). Catalysed by ribose 5-phosphate isomerase A: Metho_1012.

Reaction sequence 8:
(1) L-Serine => O-Acetyl-L-serine. L-Serine + Acetyl-CoA <=> O-Acetyl-L-serine + CoA (R00586, EC 2.3.1.30). Catalysed by serine O-acetyltransferase: Metho_0595, Metho_1735.
(2) O-Acetyl-L-serine + Hydrogen sulfide => L-Cysteine. O-Acetyl-L-serine + Hydrogen sulfide <=> L-Cysteine + Acetate (R00897, EC 2.5.1.47). Catalysed by cysteine synthase: Metho_0596.

Reaction sequence 9 (genes listed for only part of it):
(1) CO2 + D-Ribulose 1,5-bisphosphate => 3-Phospho-D-glycerate. D-Ribulose 1,5-bisphosphate + CO2 + H2O <=> 2 3-Phospho-D-glycerate (R00024, EC 4.1.1.39). Catalysed by ribulose-bisphosphate carboxylase large chain: Metho_1660, Metho_1955.
(2) 3-Phospho-D-glycerate <=> 3-Phospho-D-glyceroyl phosphate. Reaction R01512 (Metho_0588), as in step 7 of reaction sequence 1.
(3) 3-Phospho-D-glyceroyl phosphate <=> D-Glyceraldehyde 3-phosphate. Reaction R01061 (Metho_0889), as in step 6 of reaction sequence 1. Alternatively: Reaction R01063 (Metho_0889), as in step 6 of reaction sequence 1.
(4) D-Glyceraldehyde 3-phosphate <=> Glycerone phosphate. Reaction R01015 (Metho_0262), as in step 5 of reaction sequence 1.
(5) D-Glyceraldehyde 3-phosphate + Glycerone phosphate <=> D-Fructose 1,6-bisphosphate. Reaction R01068 (Metho_0427, Metho_0254, Metho_0268), as in step 4 of reaction sequence 1.
(6) D-Fructose 1,6-bisphosphate => D-Fructose 6-phosphate. D-Fructose 1,6-bisphosphate + H2O <=> D-Fructose 6-phosphate + Orthophosphate (R00762, EC 3.1.3.11). Catalysed by fructose-1,6-bisphosphatase II: Metho_0581.
(7) D-Fructose 6-phosphate + D-Glyceraldehyde 3-phosphate <=> D-Erythrose 4-phosphate + D-Xylulose 5-phosphate. Reaction R01067. No gene is listed for this step.
(8) D-Erythrose 4-phosphate + Glycerone phosphate => Sedoheptulose 1,7-bisphosphate. Reaction R01829. No gene is listed for this step.
(9) From the product of step 7: D-Erythrose 4-phosphate + D-Fructose 6-phosphate <=> Sedoheptulose 7-phosphate + D-Glyceraldehyde 3-phosphate. Reaction R08575. No gene is listed for this step.
(10) From the product of step 8: Sedoheptulose 1,7-bisphosphate => Sedoheptulose 7-phosphate. Reaction R01845. No gene is listed for this step.
(11) Sedoheptulose 7-phosphate + D-Glyceraldehyde 3-phosphate <=> D-Ribose 5-phosphate + D-Xylulose 5-phosphate. Reaction R01641. No gene is listed for this step.
(12) D-Ribose 5-phosphate <=> D-Ribulose 5-phosphate. Reaction R01056 (Metho_1012), as in step 3 of reaction sequence 7.
(13) From the product of step 11: D-Xylulose 5-phosphate <=> D-Ribulose 5-phosphate. Reaction R01529. No gene is listed for this step.
(14) D-Ribulose 5-phosphate => D-Ribulose 1,5-bisphosphate. Reaction R01523. No gene is listed for this step.

Reaction sequence 10 (genes listed for only part of it):
(1) Acetyl-CoA + Oxaloacetate <=> Citrate. Reaction R00351 (Metho_1112, Metho_1936), as in step 1 of reaction sequence 5.
(2) Citrate => Isocitrate. Reaction R01325 (Metho_1110), as in step 2 of reaction sequence 5. Then: Reaction R01900 (Metho_1110), as in step 2 of reaction sequence 5. Alternatively: Reaction R01324 (Metho_1110), as in step 2 of reaction sequence 5.
(3) Isocitrate <=> 2-Oxoglutarate. Reaction R00709 (Metho_1937), as in step 3 of reaction sequence 5.
(4) 2-Oxoglutarate + Enzyme N6-(lipoyl)lysine => [Dihydrolipoyllysine-residue succinyltransferase] S-succinyldihydrolipoyllysine. Reaction R00621 then R03316 or R01700. No gene is listed for this step.
(5) [Dihydrolipoyllysine-residue succinyltransferase] S-succinyldihydrolipoyllysine => Succinyl-CoA + Enzyme N6-(dihydrolipoyl)lysine. Reaction R02570. No gene is listed for this step.
(6) Enzyme N6-(dihydrolipoyl)lysine => Enzyme N6-(lipoyl)lysine. Reaction R07618. No gene is listed for this step.
- Alternative to steps 4-5: 2-Oxoglutarate <=> Succinyl-CoA. 2 Reduced ferredoxin + Succinyl-CoA + CO2 + 2 H+ <=> 2 Oxidized ferredoxin + 2-Oxoglutarate + CoA (R01197, EC 1.2.7.11, 1.2.7.3). Catalysed by 2-oxoglutarate/2-oxoacid ferredoxin oxidoreductase subunit alpha: Metho_0723; 2-oxoglutarate/2-oxoacid ferredoxin oxidoreductase subunit beta: Metho_0722.
(7) Succinyl-CoA <=> Succinate. Reaction R00405 or R00432 or R00727 or R10343. No gene is listed for this step.
(8) Succinate <=> Fumarate. Reaction R02164. No gene is listed for this step.
(9) Fumarate <=> (S)-Malate. (S)-Malate <=> Fumarate + H2O (R01082, EC 4.2.1.2). Catalysed by fumarate hydratase subunit alpha: Metho_1750; fumarate hydratase subunit beta: Metho_1749.
(10) (S)-Malate <=> Oxaloacetate. (S)-Malate + NAD+ <=> Oxaloacetate + NADH + H+ (R00342, EC 1.1.1.37). Catalysed by malate dehydrogenase: Metho_2062.

Reaction sequence 11 (genes listed for only part of it):
(1) Acetyl-CoA <=> Pyruvate. 2 Reduced ferredoxin + Acetyl-CoA + CO2 + 2 H+ <=> 2 Oxidized ferredoxin + Pyruvate + CoA (R01196, EC 1.2.7.1, 1.2.7.11). Catalysed by pyruvate ferredoxin oxidoreductase alpha subunit: Metho_2440; pyruvate ferredoxin oxidoreductase beta subunit: Metho_2441; pyruvate ferredoxin oxidoreductase delta subunit: Metho_2439; pyruvate ferredoxin oxidoreductase gamma subunit: Metho_2438; 2-oxoglutarate/2-oxoacid ferredoxin oxidoreductase subunit alpha: Metho_0723; 2-oxoglutarate/2-oxoacid ferredoxin oxidoreductase subunit beta: Metho_0722.
(2) Pyruvate => Oxaloacetate. ATP + Pyruvate + HCO3- <=> ADP + Orthophosphate + Oxaloacetate (R00344, EC 6.4.1.1). Catalysed by pyruvate carboxylase subunit A: Metho_0790; pyruvate carboxylase subunit B: Metho_0789.
(3) Oxaloacetate <=> (S)-Malate. Reaction R00342 (Metho_2062), as in step 10 of reaction sequence 10.
(4) (S)-Malate <=> Fumarate. Reaction R01082 (Metho_1750, Metho_1749), as in step 9 of reaction sequence 10.
(5) Fumarate <=> Succinate. Fumarate + Coenzyme M + Coenzyme B <=> Succinate + Coenzyme M 7-mercaptoheptanoylthreonine-phosphate heterodisulfide (R10660, EC 1.3.4.1). Catalysed by fumarate reductase (CoM/CoB) subunit B: Metho_2408.
(6) Succinate <=> Succinyl-CoA. Reaction R00405. No gene is listed for this step.
(7) Succinyl-CoA <=> 2-Oxoglutarate. Reaction R01197 (Metho_0723, Metho_0722), as in the alternative to steps 4-5 of reaction sequence 10.

Reaction sequence 12 (genes listed for only part of it):
(1) 3-Phospho-D-glycerate => 3-Phosphonooxypyruvate. 3-Phospho-D-glycerate + NAD+ <=> 3-Phosphonooxypyruvate + NADH + H+ (R01513, EC 1.1.1.95). Catalysed by D-3-phosphoglycerate dehydrogenase / 2-oxoglutarate reductase: Metho_1646.
(2) 3-Phosphonooxypyruvate => O-Phospho-L-serine. Reaction R04173. No gene is listed for this step.
(3) O-Phospho-L-serine => L-Serine. O-Phospho-L-serine + H2O <=> L-Serine + Orthophosphate (R00582, EC 3.1.3.3). Catalysed by phosphoserine phosphatase: Metho_0242.

Further reactions:
- Acetoacetyl-CoA <=> Acetyl-CoA. 2 Acetyl-CoA <=> CoA + Acetoacetyl-CoA (R00238, EC 2.3.1.9). Catalysed by acetyl-CoA C-acetyltransferase: Metho_2374.
- Pyruvate => Phosphoenolpyruvate. ATP + Pyruvate + H2O <=> AMP + Phosphoenolpyruvate + Orthophosphate (R00199, EC 2.7.9.2). Catalysed by pyruvate, water dikinase: Metho_0756, Metho_1310.
- Pyruvate => Phosphoenolpyruvate. ATP + Pyruvate + Orthophosphate <=> AMP + Phosphoenolpyruvate + Diphosphate (R00206, EC 2.7.9.1). Catalysed by pyruvate, orthophosphate dikinase: Metho_1630.
- D-Ribulose 1,5-bisphosphate => 2-Phosphoglycolate + 3-Phospho-D-glycerate. D-Ribulose 1,5-bisphosphate + Oxygen <=> 3-Phospho-D-glycerate + 2-Phosphoglycolate (R03140, EC 4.1.1.39). Catalysed by ribulose-bisphosphate carboxylase large chain: Metho_1660, Metho_1955.
- Hydrogen peroxide => Oxygen. 2 Hydrogen peroxide <=> Oxygen + 2 H2O (R00009, EC 1.11.1.6). Catalysed by catalase: Metho_1739.
- Glycine => L-Serine. 5,10-Methylenetetrahydrofolate + Glycine + H2O <=> Tetrahydrofolate + L-Serine (R00945, EC 2.1.2.1). Catalysed by glycine hydroxymethyltransferase: Metho_2321.
- D-Glycerate => 2-Phospho-D-glycerate. D-Glycerate + ATP <=> 2-Phospho-D-glycerate + ADP (R08572, EC 2.7.1.165). Catalysed by glycerate 2-kinase: Metho_1939.
- 10-Formyltetrahydrofolate => 5,10-Methenyltetrahydrofolate. 5,10-Methenyltetrahydrofolate + H2O <=> 10-Formyltetrahydrofolate + H+ (R01655, EC 3.5.4.9). Catalysed by methylenetetrahydrofolate dehydrogenase (NADP+) / methenyltetrahydrofolate cyclohydrolase: Metho_2320.
- 5,10-Methenyltetrahydrofolate => 5,10-Methylenetetrahydrofolate. 5,10-Methylenetetrahydrofolate + NADP+ <=> 5,10-Methenyltetrahydrofolate + NADPH (R01220, EC 1.5.1.5). Catalysed by methylenetetrahydrofolate dehydrogenase (NADP+) / methenyltetrahydrofolate cyclohydrolase: Metho_2320.
- 5,10-Methylenetetrahydrofolate => 5-Methyltetrahydrofolate. 5-Methyltetrahydrofolate + NAD+ <=> 5,10-Methylenetetrahydrofolate + NADH + H+ (R07168, EC 1.5.1.54). Catalysed by methylenetetrahydrofolate reductase (NADH): Metho_2393.
- 5-Methyltetrahydrofolate + CO => Acetyl-CoA + Tetrahydrofolate. Tetrahydrofolate + Acetyl-CoA <=> 5-Methyltetrahydrofolate + CoA + CO (R10243, EC 2.1.1.258, 2.3.1.169). Catalysed by acetyl-CoA decarbonylase/synthase, CODH/ACS complex subunit delta: Metho_0979; acetyl-CoA decarbonylase/synthase, CODH/ACS complex subunit gamma: Metho_0980.
- Methanol => 2-(Methylthio)ethanesulfonate. Methanol + Coenzyme M <=> 2-(Methylthio)ethanesulfonate + H2O (R09098, EC 2.1.1.246, 2.1.1.90). Catalysed by methanol---5-hydroxybenzimidazolylcobamide Co-methyltransferase: Metho_0775, Metho_1601; [methyl-Co(III) methanol/glycine betaine-specific corrinoid protein]:coenzyme M methyltransferase: Metho_0761, Metho_0776, Metho_1260; methanol corrinoid protein: Metho_0774, Metho_1599, Metho_1600.
- D-Ribose 5-phosphate <=> 5-Phospho-alpha-D-ribose 1-diphosphate. ATP + D-Ribose 5-phosphate <=> AMP + 5-Phospho-alpha-D-ribose 1-diphosphate (R01049, EC 2.7.6.1). Catalysed by ribose-phosphate pyrophosphokinase: Metho_0188.
- 2-Oxoglutarate <=> L-Glutamate. L-Glutamate + NADP+ + H2O <=> 2-Oxoglutarate + Ammonia + NADPH + H+ (R00248, EC 1.4.1.3). Catalysed by glutamate dehydrogenase (NAD(P)+): Metho_0754.
- (Z)-But-2-ene-1,2,3-tricarboxylate <=> (2S,3R)-3-Hydroxybutane-1,2,3-tricarboxylate. (2S,3R)-3-Hydroxybutane-1,2,3-tricarboxylate <=> (Z)-But-2-ene-1,2,3-tricarboxylate + H2O (R04425, EC 4.2.1.99). Catalysed by aconitate hydratase A / 2-methylisocitrate dehydratase: Metho_1110.
- D-Glyceraldehyde => D-Glycerate. D-Glyceraldehyde + H2O + Oxidized ferredoxin <=> D-Glycerate + H+ + Reduced ferredoxin (R08571, EC 1.2.7.5). Catalysed by aldehyde:ferredoxin oxidoreductase: Metho_0168.
- alpha-D-Glucose 6-phosphate <=> beta-D-Fructose 6-phosphate (R02740, EC 5.3.1.9). Catalysed by glucose-6-phosphate isomerase, archaeal: Metho_2066.
- Formylmethanofuran => Formate. Formylmethanofuran + H2O <=> Formate + Methanofuran (R08060, EC 1.2.7.12). Catalysed by formylmethanofuran dehydrogenase subunit A: Metho_0729; formylmethanofuran dehydrogenase subunit B: Metho_0732, Metho_1809; formylmethanofuran dehydrogenase subunit C: Metho_0730; formylmethanofuran dehydrogenase subunit D: Metho_0731, Metho_1808; 4Fe-4S ferredoxin: Metho_0728, Metho_1080; 4Fe-4S ferredoxin: Metho_1810; formylmethanofuran dehydrogenase subunit E: Metho_1571.
- Links Coenzyme M + 5-Methyl-H4SPT and 2-(Methylthio)ethanesulfonate + Tetrahydrosarcinapterin. 5-Methyl-H4SPT + Coenzyme M + 2 Sodium cation(side 1) <=> Tetrahydrosarcinapterin + 2-(Methylthio)ethanesulfonate + 2 Sodium cation(side 2) (R12291, EC 7.2.1.4). Catalysed by tetrahydromethanopterin S-methyltransferase subunit A: Metho_0912, Metho_2092; tetrahydromethanopterin S-methyltransferase subunit B: Metho_2093; tetrahydromethanopterin S-methyltransferase subunit C: Metho_2094; tetrahydromethanopterin S-methyltransferase subunit D: Metho_2095; tetrahydromethanopterin S-methyltransferase subunit E: Metho_2096; tetrahydromethanopterin S-methyltransferase subunit F: Metho_2091; tetrahydromethanopterin S-methyltransferase subunit G: Metho_2090; tetrahydromethanopterin S-methyltransferase subunit H: Metho_2089.
- Formaldehyde => 5,10-Methylenetetrahydromethanopterin. 5,6,7,8-Tetrahydromethanopterin + Formaldehyde <=> 5,10-Methylenetetrahydromethanopterin + H2O (R08058, EC 4.2.1.147). Catalysed by 5,6,7,8-tetrahydromethanopterin hydro-lyase: Metho_1162; bifunctional enzyme Fae/Hps: Metho_0261.

Name of this pathway: Carbon metabolism - Methanomethylovorans hollandica
KEGG pathway mhz01200
Class: Pathway map

Carbon metabolism is the most basic aspect of life. This map presents an overall view of central carbon metabolism, where the number of carbons is shown for each compound denoted by a circle, excluding a cofactor (CoA, CoM, THF, or THMPT) that is replaced by an asterisk. The map contains carbon utilization pathways of glycolysis (map00010), pentose phosphate pathway (map00030), and citrate cycle (map00020), and six known carbon fixation pathways (map00710 and map00720) as well as some pathways of methane metabolism (map00680). The six carbon fixation pathways are: (1) reductive pentose phosphate cycle (Calvin cycle) in plants and cyanobacteria that perform oxygenic photosynthesis, (2) reductive citrate cycle in photosynthetic green sulfur bacteria and some chemolithoautotrophs, (3) 3-hydroxypropionate bi-cycle in photosynthetic green nonsulfur bacteria, two variants of 4-hydroxybutyrate pathways in Crenarchaeota called (4) hydroxypropionate-hydroxybutyrate cycle and (5) dicarboxylate-hydroxybutyrate cycle, and (6) reductive acetyl-CoA pathway in methanogenic bacteria.

Modules complete in this genome:
- Cysteine biosynthesis, serine => cysteine (M00021)
- Methanogenesis, methanol => methane (M00356)
- Methanogenesis, acetate => methane (M00357)
- Citrate cycle, first carbon oxidation, oxaloacetate => 2-oxoglutarate (M00010)
- Glycolysis, core module involving three-carbon compounds (M00002)
- PRPP biosynthesis, ribose-5P => PRPP (M00005)
- Glycolysis (Embden-Meyerhof pathway), glucose => pyruvate (M00001)
- Acetyl-CoA pathway, CO2 => acetyl-CoA (M00422)
- Methanogenesis, methylamine/dimethylamine/trimethylamine => methane (M00563)
- Methanogenesis, CO2 => methane (M00567)
- Pentose phosphate pathway, archaea, fructose-6P => ribose-5P (M00580)
- Pyruvate oxidation, pyruvate => acetyl-CoA (M00307)
